Glycine and Serine Metabolism in an organism or community that the file does not name
Subsystem of workspaceTestingODEs (franciscozorrilla/Chalmers-iGEM2018), a genome-scale metabolic model of an organism or community that the file does not name. It holds 10 reactions.

reaction | equation | compartment | EC | gene rule | PMID
DSERDHr: D-serine dehydrogenase | NADP+ + D-Serine ⇌ 2-Aminomalonate semialdehyde + NADPH | c_bth | - | - | -
LSERDHr: L-serine dehydrogenase | 2-Aminomalonate semialdehyde + NADPH ⇌ NADP+ + L-Serine | c_bth | 1.1.1.276 | - | -
GHMT2r: glycine hydroxymethyltransferase, reversible | Glycine + H2O + 5,10-Methylenetetrahydrofolate ⇌ L-Serine + 5,6,7,8-Tetrahydrofolate | c_bth | 2.1.2.1 | - | -
SERD_L: L-serine deaminase | L-Serine → Ammonium + Pyruvate | c_bth | 4.3.1.15, 4.3.1.17, 4.3.1.19 | - | -
GLYAT: glycine C-acetyltransferase | Acetyl-CoA + Glycine ⇌ L-2-Amino-3-oxobutanoate + CoA | c_bth | 2.3.1.29, 2.3.1.37 | - | -
GLYCK2: glycerate kinase | ATP + (R)-Glycerate → D-Glycerate 2-phosphate + ADP | c_bth | 2.7.1.165, 2.7.1.31 | - | -
PGCD: phosphoglycerate dehydrogenase | 3-Phospho-D-glycerate + NAD+ → 3-Phosphohydroxypyruvate + NADH | c_bth | 1.1.1.95 | - | -
PSERT: phosphoserine transaminase | 3-Phosphohydroxypyruvate + L-Glutamate → 2-Oxoglutarate + O-Phospho-L-serine | c_bth | 2.6.1.52 | - | -
PSP_L: phosphoserine phosphatase (L-serine) | H2O + O-Phospho-L-serine → Phosphate + L-Serine | c_bth | 3.1.3.3 | - | -
THRD: L-threonine dehydrogenase | NAD+ + L-Threonine → L-2-Amino-3-oxobutanoate + NADH | c_bth | 1.1.1.103 | - | -